One subsystem of AGORA 1.03 Prevotella disiens JCM 6334 = ATCC 29426, a genome-scale metabolic model of Prevotella disiens JCM 6334 = ATCC 29426: 123 reactions and 7 genes.

- 2-methylpropionyl-ACP,isobutyryl-ACP + H+ + Malonyl-[acyl-carrier protein] -> 4-methyl-3-oxo-pentanoyl-ACP + acyl carrier protein + CO2 in the cytosol. 2-methylpropionyl-ACPmalonyl-[acyl-carrier-protein] C-acyltransferase (decarboxylating), encoded by g.208292.CDS.1720 and g.208292.CDS.1676.
- 4-methyl-3-oxo-pentanoyl-ACP + H+ + NADPH <-> 4-methyl-3-hydroxy-pentanoyl-ACP + NADP+ in the cytosol. 4-methyl-3-oxo-pentanoyl-ACPNADP+ oxidoreductase, encoded by g.208292.CDS.713.
- 4-methyl-3-hydroxy-pentanoyl-ACP -> 4-methyl-trans-pent-2-enoyl-ACP + H2O in the cytosol. 4-methyl-3-hydroxy-pentanoyl-ACP hydro-lyase, encoded by g.208292.CDS.290.
- 4-methyl-trans-pent-2-enoyl-ACP + H+ + NADH -> 4-methyl-pentanoyl-ACP + NAD+ in the cytosol. 4-methyl-trans-pent-2-enoyl-ACPNAD+ oxidoreductase (A-specific), encoded by g.208292.CDS.982.
- 4-methyl-pentanoyl-ACP + H+ + Malonyl-[acyl-carrier protein] -> 6-methyl-3-oxo-heptanoyl-ACP + acyl carrier protein + CO2 in the cytosol. 4-methyl-pentanoyl-ACPmalonyl-[acyl-carrier-protein] C-acyltransferase (decarboxylating), encoded by g.208292.CDS.1676 and g.208292.CDS.1720.
- 6-methyl-3-oxo-heptanoyl-ACP + H+ + NADPH <-> 6-methyl-3-hydroxy-heptanoyl-ACP + NADP+ in the cytosol. 6-methyl-3-oxo-heptanoyl-ACPNADP+ oxidoreductase, encoded by g.208292.CDS.713.
- 6-methyl-3-hydroxy-heptanoyl-ACP -> 6-methyl-trans-hept-2-enoyl-ACP + H2O in the cytosol. 6-methyl-3-hydroxy-heptanoyl-ACP hydro-lyase, encoded by g.208292.CDS.290.
- 6-methyl-trans-hept-2-enoyl-ACP + H+ + NADH -> 6-methyl-heptanoyl-ACP + NAD+ in the cytosol. 6-methyl-trans-hept-2-enoyl-ACPNAD+ oxidoreductase (A-specific), encoded by g.208292.CDS.982.
- 6-methyl-heptanoyl-ACP + H+ + Malonyl-[acyl-carrier protein] -> 8-methyl-3-oxo-nonanoyl-ACP + acyl carrier protein + CO2 in the cytosol. 6-methyl-heptanoyl-ACPmalonyl-[acyl-carrier-protein] C-acyltransferase (decarboxylating), encoded by g.208292.CDS.1720 and g.208292.CDS.1676.
- 8-methyl-3-oxo-nonanoyl-ACP + H+ + NADPH <-> 8-methyl-3-hydroxy-nonanoyl-ACP + NADP+ in the cytosol. 8-methyl-3-oxo-nonanoyl-ACPNADP+ oxidoreductase, encoded by g.208292.CDS.713.
- 8-methyl-3-hydroxy-nonanoyl-ACP -> 8-methyl-trans-non-2-enoyl-ACP + H2O in the cytosol. 8-methyl-3-hydroxy-nonanoyl-ACP hydro-lyase, encoded by g.208292.CDS.290.
- 8-methyl-trans-non-2-enoyl-ACP + H+ + NADH -> 8-methyl-nonanoyl-ACP + NAD+ in the cytosol. 8-methyl-trans-non-2-enoyl-ACPNAD+ oxidoreductase (A-specific), encoded by g.208292.CDS.982.
- 8-methyl-nonanoyl-ACP + H+ + Malonyl-[acyl-carrier protein] -> 10-methyl-3-oxo-undecanoyl-ACP + acyl carrier protein + CO2 in the cytosol. 8-methyl-nonanoyl-ACPmalonyl-[acyl-carrier-protein] C-acyltransferase (decarboxylating), encoded by g.208292.CDS.1720 and g.208292.CDS.1676.
- 10-methyl-3-oxo-undecanoyl-ACP + H+ + NADPH <-> 10-methyl-3-hydroxy-undecanoyl-ACP + NADP+ in the cytosol. 10-methyl-3-oxo-undecanoyl-ACPNADP+ oxidoreductase, encoded by g.208292.CDS.713.
- 10-methyl-3-hydroxy-undecanoyl-ACP -> 10-methyl-trans-undec-2-enoyl-ACP + H2O in the cytosol. 10-methyl-3-hydroxy-undecanoyl-ACP hydro-lyase, encoded by g.208292.CDS.290.
- 10-methyl-trans-undec-2-enoyl-ACP + H+ + NADH -> 10-methyl-undecanoyl-ACP + NAD+ in the cytosol. 10-methyl-trans-undec-2-enoyl-ACPNAD+ oxidoreductase (A-specific), encoded by g.208292.CDS.982.
- 10-methyl-undecanoyl-ACP + H+ + Malonyl-[acyl-carrier protein] -> 12-methyl-3-oxo-tridecanoyl-ACP + acyl carrier protein + CO2 in the cytosol. 10-methyl-undecanoyl-ACPmalonyl-[acyl-carrier-protein] C-acyltransferase (decarboxylating), encoded by g.208292.CDS.1720 and g.208292.CDS.1676.
- 12-methyl-3-oxo-tridecanoyl-ACP + H+ + NADPH <-> 12-methyl-3-hydroxy-tridecanoyl-ACP + NADP+ in the cytosol. 12-methyl-3-oxo-tridecanoyl-ACPNADP+ oxidoreductase, encoded by g.208292.CDS.713.
- 12-methyl-3-hydroxy-tridecanoyl-ACP -> 12-methyl-trans-tridec-2-enoyl-ACP + H2O in the cytosol. 12-methyl-3-hydroxy-tridecanoyl-ACP hydro-lyase, encoded by g.208292.CDS.290.
- 12-methyl-trans-tridec-2-enoyl-ACP + H+ + NADH -> 12-methyl-tridecanoyl-ACP + NAD+ in the cytosol. 12-methyl-trans-tridec-2-enoyl-ACPNAD+ oxidoreductase (A-specific), encoded by g.208292.CDS.982.
- 12-methyl-tridecanoyl-ACP + H+ + Malonyl-[acyl-carrier protein] -> 14-methyl-3-oxo-pentadecanoyl-ACP + acyl carrier protein + CO2 in the cytosol. 12-methyl-tridecanoyl-ACPmalonyl-[acyl-carrier-protein] C-acyltransferase (decarboxylating), encoded by g.208292.CDS.1720 and g.208292.CDS.1676.
- 14-methyl-3-oxo-pentadecanoyl-ACP + H+ + NADPH <-> 14-methyl-3-hydroxy-pentadecanoyl-ACP + NADP+ in the cytosol. 14-methyl-3-oxo-pentadecanoyl-ACPNADP+ oxidoreductase, encoded by g.208292.CDS.713.
- 14-methyl-3-hydroxy-pentadecanoyl-ACP -> 14-methyl-trans-pentadec-2-enoyl-ACP + H2O in the cytosol. 14-methyl-3-hydroxy-pentadecanoyl-ACP hydro-lyase, encoded by g.208292.CDS.290.
- 14-methyl-trans-pentadec-2-enoyl-ACP + H+ + NADH -> 14-methyl-pentadecanoyl-ACP + NAD+ in the cytosol. 14-methyl-trans-pentadec-2-enoyl-ACPNAD+ oxidoreductase (A-specific), encoded by g.208292.CDS.982.
- acyl carrier protein + ATP + octadecanoate (n-C18:0) -> AMP + Octadecanoyl-ACP (n-C18:0ACP) + Diphosphate in the cytosol. acyl-[acyl-carrier-protein] synthetase  (n-C18:0) (EC 6.2.1.20), no gene assigned.
- acyl carrier protein + ATP + laurate -> AMP + Dodecanoyl-ACP (n-C12:0ACP) + Diphosphate in the cytosol. acyl-[acyl-carrier-protein] synthetase  (n-C12:0) (EC 6.2.1.), no gene assigned.
- Dodecanoyl-ACP (n-C12:0ACP) + H+ + Malonyl-[acyl-carrier protein] -> 3-Oxotetradecanoyl-[acyl-carrier protein] + acyl carrier protein + CO2 in the cytosol. 3-oxoacyl-[acyl-carrier-protein] synthase (n-C14:0) (EC 2.3.1.86), encoded by g.208292.CDS.1676 and g.208292.CDS.1720.
- 3-Oxotetradecanoyl-[acyl-carrier protein] + H+ + NADPH <-> (R)-3-Hydroxytetradecanoyl-[acyl-carrier protein] + NADP+ in the cytosol. 3-oxoacyl-[acyl-carrier-protein] reductase (n-C14:0) (EC 1.1.1.100, 2.3.1.-, 2.3.1.85), encoded by g.208292.CDS.713.
- (R)-3-Hydroxytetradecanoyl-[acyl-carrier protein] -> H2O + trans-Tetradec-2-enoyl-[acyl-carrier protein] in the cytosol. 3-hydroxyacyl-[acyl-carrier-protein] dehydratase (n-C14:0) (EC 2.3.1.-, 2.3.1.85, 2.3.1.86), encoded by g.208292.CDS.290.
- H+ + NADH + trans-Tetradec-2-enoyl-[acyl-carrier protein] -> Myristoyl-ACP (n-C14:0ACP) + NAD+ in the cytosol. enoyl-[acyl-carrier-protein] reductase (NADH) (n-C14:0) (EC 2.3.1.-), encoded by g.208292.CDS.982.
- H+ + Malonyl-[acyl-carrier protein] + Myristoyl-ACP (n-C14:0ACP) -> 3-Oxohexadecanoyl-[acyl-carrier protein] + acyl carrier protein + CO2 in the cytosol. 3-oxoacyl-[acyl-carrier-protein] synthase (n-C16:0) (EC 2.3.1.86), encoded by g.208292.CDS.1676 and g.208292.CDS.1720.
- 3-Oxohexadecanoyl-[acyl-carrier protein] + H+ + NADPH <-> R-3-hydroxypalmitoyl-[acyl-carrier protein] + NADP+ in the cytosol. 3-oxoacyl-[acyl-carrier-protein] reductase (n-C16:0) (EC 1.1.1.100, 2.3.1.-, 2.3.1.85), encoded by g.208292.CDS.713.
- R-3-hydroxypalmitoyl-[acyl-carrier protein] -> H2O + trans-Hexadec-2-enoyl-[acyl-carrier protein] in the cytosol. 3-hydroxyacyl-[acyl-carrier-protein] dehydratase (n-C16:0) (EC 2.3.1.-, 2.3.1.85, 2.3.1.86), encoded by g.208292.CDS.290.
- H+ + NADH + trans-Hexadec-2-enoyl-[acyl-carrier protein] -> NAD+ + Palmitoyl-ACP (n-C16:0ACP) in the cytosol. enoyl-[acyl-carrier-protein] reductase (NADH) (n-C16:0) (EC 1.3.1.9), encoded by g.208292.CDS.982.
- H+ + Malonyl-[acyl-carrier protein] + Palmitoyl-ACP (n-C16:0ACP) -> 3-Oxooctadecanoyl-[acyl-carrier protein] + acyl carrier protein + CO2 in the cytosol. 3-oxoacyl-[acyl-carrier-protein] synthase (n-C18:0) (EC 2.3.1.41), encoded by g.208292.CDS.1720 and g.208292.CDS.1676.
- 3-Oxooctadecanoyl-[acyl-carrier protein] + H+ + NADPH <-> (R)-3-Hydroxyoctadecanoyl-[acyl-carrier protein] + NADP+ in the cytosol. 3-oxoacyl-[acyl-carrier-protein] reductase (n-C18:0) (EC 1.1.1.100), encoded by g.208292.CDS.713.
- (R)-3-Hydroxyoctadecanoyl-[acyl-carrier protein] -> H2O + trans-octadec-2-enoyl-[acyl-carrier protein] in the cytosol. 3-hydroxyacyl-[acyl-carrier-protein] dehydratase (n-C18:0) (EC 2.3.1.-, 4.2.1.-, 4.2.1.61), encoded by g.208292.CDS.290.
- H+ + NADH + trans-octadec-2-enoyl-[acyl-carrier protein] -> NAD+ + Octadecanoyl-ACP (n-C18:0ACP) in the cytosol. enoyl-[acyl-carrier-protein] reductase (NADH) (n-C18:0) (EC 1.3.1.9), encoded by g.208292.CDS.982.
- 2 H+ + Malonyl-[acyl-carrier protein] + Myristoyl-ACP (n-C14:0ACP) + NADPH -> R-3-hydroxypalmitoyl-[acyl-carrier protein] + acyl carrier protein + CO2 + NADP+ in the cytosol. 3-hydroxy-palmetoyl-ACP synthesis, no gene assigned.
- Dodecanoyl-ACP (n-C12:0ACP) + 2 H+ + Malonyl-[acyl-carrier protein] + NADPH -> (R)-3-Hydroxytetradecanoyl-[acyl-carrier protein] + acyl carrier protein + CO2 + NADP+ in the cytosol. 3-hydroxy-myristoyl-ACP synthesis, no gene assigned.
- 3-methylbutanoyl-ACP,isovaleryl-ACP + H+ + Malonyl-[acyl-carrier protein] -> 5-methyl-3-oxo-hexanoyl-ACP + acyl carrier protein + CO2 in the cytosol. 3-methylbutanoyl-ACPmalonyl-[acyl-carrier-protein] C-acyltransferase (decarboxylating), encoded by g.208292.CDS.1720 and g.208292.CDS.1676.
- 5-methyl-3-oxo-hexanoyl-ACP + H+ + NADPH <-> 5-methyl-3-hydroxy-hexanoyl-ACP + NADP+ in the cytosol. 5-methyl-3-oxo-hexanoyl-ACPNADP+ oxidoreductase, encoded by g.208292.CDS.713.
- 5-methyl-3-hydroxy-hexanoyl-ACP -> 5-methyl-trans-hex-2-enoyl-ACP + H2O in the cytosol. 5-methyl-3-hydroxy-hexanoyl-ACP hydro-lyase, encoded by g.208292.CDS.290.
- 5-methyl-trans-hex-2-enoyl-ACP + H+ + NADH -> 5-methyl-hexanoyl-ACP + NAD+ in the cytosol. 5-methyl-trans-hex-2-enoyl-ACPNAD+ oxidoreductase (A-specific), encoded by g.208292.CDS.982.
- 5-methyl-hexanoyl-ACP + H+ + Malonyl-[acyl-carrier protein] -> 7-methyl-3-oxo-octanoyl-ACP + acyl carrier protein + CO2 in the cytosol. 5-methyl-hexanoyl-ACPmalonyl-[acyl-carrier-protein] C-acyltransferase (decarboxylating), encoded by g.208292.CDS.1676 and g.208292.CDS.1720.
- 7-methyl-3-oxo-octanoyl-ACP + H+ + NADPH <-> 7-methyl-3-hydroxy-octanoyl-ACP + NADP+ in the cytosol. 7-methyl-3-oxo-octanoyl-ACPNADP+ oxidoreductase, encoded by g.208292.CDS.713.
- 7-methyl-3-hydroxy-octanoyl-ACP -> 7-methyl-trans-oct-2-enoyl-ACP + H2O in the cytosol. 7-methyl-3-hydroxy-octanoyl-ACP hydro-lyase, encoded by g.208292.CDS.290.
- 7-methyl-trans-oct-2-enoyl-ACP + H+ + NADH -> 7-methyl-octanoyl-ACP + NAD+ in the cytosol. 7-methyl-trans-oct-2-enoyl-ACPNAD+ oxidoreductase (A-specific), encoded by g.208292.CDS.982.
- 7-methyl-octanoyl-ACP + H+ + Malonyl-[acyl-carrier protein] -> 9-methyl-3-oxo-decanoyl-ACP + acyl carrier protein + CO2 in the cytosol. 7-methyl-octanoyl-ACPmalonyl-[acyl-carrier-protein] C-acyltransferase (decarboxylating), encoded by g.208292.CDS.1676 and g.208292.CDS.1720.
- 9-methyl-3-oxo-decanoyl-ACP + H+ + NADPH <-> 9-methyl-3-hydroxy-decanoyl-ACP + NADP+ in the cytosol. 9-methyl-3-oxo-decanoyl-ACPNADP+ oxidoreductase, encoded by g.208292.CDS.713.
- 9-methyl-3-hydroxy-decanoyl-ACP -> 9-methyl-trans-dec-2-enoyl-ACP + H2O in the cytosol. 9-methyl-3-hydroxy-decanoyl-ACP hydro-lyase, encoded by g.208292.CDS.290.
- 9-methyl-trans-dec-2-enoyl-ACP + H+ + NADH -> 9-methyl-decanoyl-ACP + NAD+ in the cytosol. 9-methyl-trans-dec-2-enoyl-ACPNAD+ oxidoreductase (A-specific), encoded by g.208292.CDS.982.
- 9-methyl-decanoyl-ACP + H+ + Malonyl-[acyl-carrier protein] -> 11-methyl-3-oxo-dodecanoyl-ACP + acyl carrier protein + CO2 in the cytosol. 9-methyl-decanoyl-ACPmalonyl-[acyl-carrier-protein] C-acyltransferase (decarboxylating), encoded by g.208292.CDS.1676 and g.208292.CDS.1720.
- 11-methyl-3-oxo-dodecanoyl-ACP + H+ + NADPH <-> 11-methyl-3-hydroxy-dodecanoyl-ACP + NADP+ in the cytosol. 11-methyl-3-oxo-dodecanoyl-ACPNADP+ oxidoreductase, encoded by g.208292.CDS.713.
- 11-methyl-3-hydroxy-dodecanoyl-ACP -> 11-methyl-trans-dodec-2-enoyl-ACP + H2O in the cytosol. 11-methyl-3-hydroxy-dodecanoyl-ACP hydro-lyase, encoded by g.208292.CDS.290.
- 11-methyl-trans-dodec-2-enoyl-ACP + H+ + NADH -> 11-methyl-dodecanoyl-ACP + NAD+ in the cytosol. 11-methyl-trans-dodec-2-enoyl-ACPNAD+ oxidoreductase (A-specific), encoded by g.208292.CDS.982.
- 11-methyl-dodecanoyl-ACP + H+ + Malonyl-[acyl-carrier protein] -> 13-methyl-3-oxo-tetra-decanoyl-ACP + acyl carrier protein + CO2 in the cytosol. 11-methyl-dodecanoyl-ACPmalonyl-[acyl-carrier-protein] C-acyltransferase (decarboxylating), encoded by g.208292.CDS.1720 and g.208292.CDS.1676.
- 13-methyl-3-oxo-tetra-decanoyl-ACP + H+ + NADPH <-> 13-methyl-3-hydroxy-tetra-decanoyl-ACP + NADP+ in the cytosol. 13-methyl-3-oxo-tetra-decanoyl-ACPNADP+ oxidoreductase, encoded by g.208292.CDS.713.
- 13-methyl-3-hydroxy-tetra-decanoyl-ACP -> 13-methyl-trans-tetra-dec-2-enoyl-ACP + H2O in the cytosol. 13-methyl-3-hydroxy-tetra-decanoyl-ACP hydro-lyase, encoded by g.208292.CDS.290.
- 13-methyl-trans-tetra-dec-2-enoyl-ACP + H+ + NADH -> 13-methyl-tetra-decanoyl-ACP + NAD+ in the cytosol. 13-methyl-trans-tetra-dec-2-enoyl-ACPNAD+ oxidoreductase (A-specific), encoded by g.208292.CDS.982.
- 13-methyl-tetra-decanoyl-ACP + H+ + Malonyl-[acyl-carrier protein] -> 15-methyl-3-oxo-hexa-decanoyl-ACP + acyl carrier protein + CO2 in the cytosol. 13-methyl-tetra-decanoyl-ACPmalonyl-[acyl-carrier-protein] C-acyltransferase (decarboxylating), encoded by g.208292.CDS.1676 and g.208292.CDS.1720.
- 15-methyl-3-oxo-hexa-decanoyl-ACP + H+ + NADPH <-> 15-methyl-3-hydroxy-hexa-decanoyl-ACP + NADP+ in the cytosol. 15-methyl-3-oxo-hexa-decanoyl-ACPNADP+ oxidoreductase, encoded by g.208292.CDS.713.
- 15-methyl-3-hydroxy-hexa-decanoyl-ACP -> 15-methyl-trans-hexa-dec-2-enoyl-ACP + H2O in the cytosol. 15-methyl-3-hydroxy-hexa-decanoyl-ACP hydro-lyase, encoded by g.208292.CDS.290.
- 15-methyl-trans-hexa-dec-2-enoyl-ACP + H+ + NADH -> 15-methyl-hexa-decanoyl-ACP + NAD+ in the cytosol. 15-methyl-trans-hexa-dec-2-enoyl-ACPNAD+ oxidoreductase (A-specific), encoded by g.208292.CDS.982.
- 2-methylbutanoyl-ACP,2-methylbutyryl-ACP + H+ + Malonyl-[acyl-carrier protein] -> 4-methyl-3-oxo-hexanoyl-ACP + acyl carrier protein + CO2 in the cytosol. 4-methyl-3-oxo-hexanoyl-ACPmalonyl-[acyl-carrier-protein] C-acyltransferase (decarboxylating), encoded by g.208292.CDS.1676 and g.208292.CDS.1720.
- 4-methyl-3-oxo-hexanoyl-ACP + H+ + NADPH <-> 4-methyl-3-hydroxy-hexanoyl-ACP + NADP+ in the cytosol. 4-methyl-3-oxo-hexanoyl-ACPNADP+ oxidoreductase, encoded by g.208292.CDS.713.
- 4-methyl-3-hydroxy-hexanoyl-ACP -> 4-methyl-trans-hex-2-enoyl-ACP + H2O in the cytosol. 4-methyl-3-hydroxy-hexanoyl-ACP hydro-lyase, encoded by g.208292.CDS.290.
- 4-methyl-trans-hex-2-enoyl-ACP + H+ + NADH -> 4-methyl-hexanoyl-ACP + NAD+ in the cytosol. 4-methyl-trans-hex-2-enoyl-ACPNAD+ oxidoreductase (A-specific), encoded by g.208292.CDS.982.
- 4-methyl-hexanoyl-ACP + H+ + Malonyl-[acyl-carrier protein] -> 6-methyl-3-oxo-octanoyl-ACP + acyl carrier protein + CO2 in the cytosol. 4-methyl-hexanoyl-ACPmalonyl-[acyl-carrier-protein] C-acyltransferase (decarboxylating), encoded by g.208292.CDS.1720 and g.208292.CDS.1676.
- 6-methyl-3-oxo-octanoyl-ACP + H+ + NADPH <-> 6-methyl-3-hydroxy-octanoyl-ACP + NADP+ in the cytosol. 6-methyl-3-oxo-octanoyl-ACPNADP+ oxidoreductase, encoded by g.208292.CDS.713.
- 6-methyl-3-hydroxy-octanoyl-ACP -> 6-methyl-trans-oct-2-enoyl-ACP + H2O in the cytosol. 6-methyl-3-hydroxy-octanoyl-ACP hydro-lyase, encoded by g.208292.CDS.290.
- 6-methyl-trans-oct-2-enoyl-ACP + H+ + NADH -> 6-methyl-octanoyl-ACP + NAD+ in the cytosol. 6-methyl-trans-oct-2-enoyl-ACPNAD+ oxidoreductase (A-specific), encoded by g.208292.CDS.982.
- 6-methyl-octanoyl-ACP + H+ + Malonyl-[acyl-carrier protein] -> 8-methyl-3-oxo-decanoyl-ACP + acyl carrier protein + CO2 in the cytosol. 6-methyl-octanoyl-ACPmalonyl-[acyl-carrier-protein] C-acyltransferase (decarboxylating), encoded by g.208292.CDS.1676 and g.208292.CDS.1720.
- 8-methyl-3-oxo-decanoyl-ACP + H+ + NADPH <-> 8-methyl-3-hydroxy-decanoyl-ACP + NADP+ in the cytosol. 8-methyl-3-oxo-decanoyl-ACPNADP+ oxidoreductase, encoded by g.208292.CDS.713.
- 8-methyl-3-hydroxy-decanoyl-ACP -> 8-methyl-trans-dec-2-enoyl-ACP + H2O in the cytosol. 8-methyl-3-hydroxy-decanoyl-ACP hydro-lyase, encoded by g.208292.CDS.290.
- 8-methyl-trans-dec-2-enoyl-ACP + H+ + NADH -> 8-methyl-decanoyl-ACP + NAD+ in the cytosol. 8-methyl-trans-dec-2-enoyl-ACPNAD+ oxidoreductase (A-specific), encoded by g.208292.CDS.982.
- 8-methyl-decanoyl-ACP + H+ + Malonyl-[acyl-carrier protein] -> 10-methyl-3-oxo-dodecanoyl-ACP + acyl carrier protein + CO2 in the cytosol. 8-methyl-decanoyl-ACPmalonyl-[acyl-carrier-protein] C-acyltransferase (decarboxylating), encoded by g.208292.CDS.1676 and g.208292.CDS.1720.
- 10-methyl-3-oxo-dodecanoyl-ACP + H+ + NADPH <-> 10-methyl-3-hydroxy-dodecanoyl-ACP + NADP+ in the cytosol. 10-methyl-3-oxo-dodecanoyl-ACPNADP+ oxidoreductase, encoded by g.208292.CDS.713.
- 10-methyl-3-hydroxy-dodecanoyl-ACP -> 10-methyl-trans-dodec-2-enoyl-ACP + H2O in the cytosol. 10-methyl-3-hydroxy-dodecanoyl-ACP hydro-lyase, encoded by g.208292.CDS.290.
- 10-methyl-trans-dodec-2-enoyl-ACP + H+ + NADH -> 10-methyl-dodecanoyl-ACP + NAD+ in the cytosol. 10-methyl-trans-dodec-2-enoyl-ACPNAD+ oxidoreductase (A-specific), encoded by g.208292.CDS.982.
- 10-methyl-dodecanoyl-ACP + H+ + Malonyl-[acyl-carrier protein] -> 12-methyl-3-oxo-tetra-decanoyl-ACP + acyl carrier protein + CO2 in the cytosol. 10-methyl-dodecanoyl-ACPmalonyl-[acyl-carrier-protein] C-acyltransferase (decarboxylating), encoded by g.208292.CDS.1676 and g.208292.CDS.1720.
- 12-methyl-3-oxo-tetra-decanoyl-ACP + H+ + NADPH <-> 12-methyl-3-hydroxy-tetra-decanoyl-ACP + NADP+ in the cytosol. 12-methyl-3-oxo-tetra-decanoyl-ACPNADP+ oxidoreductase, encoded by g.208292.CDS.713.
- 12-methyl-3-hydroxy-tetra-decanoyl-ACP -> 12-methyl-trans-tetra-dec-2-enoyl-ACP + H2O in the cytosol. 12-methyl-3-hydroxy-tetra-decanoyl-ACP hydro-lyase, encoded by g.208292.CDS.290.
- 12-methyl-trans-tetra-dec-2-enoyl-ACP + H+ + NADH -> 12-methyl-tetra-decanoyl-ACP + NAD+ in the cytosol. 12-methyl-trans-tetra-dec-2-enoyl-ACPNAD+ oxidoreductase (A-specific), encoded by g.208292.CDS.982.
- 12-methyl-tetra-decanoyl-ACP + H+ + Malonyl-[acyl-carrier protein] -> 14-methyl-3-oxo-hexa-decanoyl-ACP + acyl carrier protein + CO2 in the cytosol. 12-methyl-tetra-decanoyl-ACPmalonyl-[acyl-carrier-protein] C-acyltransferase (decarboxylating), encoded by g.208292.CDS.1676 and g.208292.CDS.1720.
- 14-methyl-3-oxo-hexa-decanoyl-ACP + H+ + NADPH <-> 14-methyl-3-hydroxy-hexa-decanoyl-ACP + NADP+ in the cytosol. 14-methyl-3-oxo-hexa-decanoyl-ACPNADP+ oxidoreductase, encoded by g.208292.CDS.713.
- 14-methyl-3-hydroxy-hexa-decanoyl-ACP -> 14-methyl-trans-hexa-dec-2-enoyl-ACP + H2O in the cytosol. 14-methyl-3-hydroxy-hexa-decanoyl-ACP hydro-lyase, encoded by g.208292.CDS.290.
- 14-methyl-trans-hexa-dec-2-enoyl-ACP + H+ + NADH -> 14-methyl-hexa-decanoyl-ACP + NAD+ in the cytosol. 14-methyl-trans-hexa-dec-2-enoyl-ACPNAD+ oxidoreductase (A-specific), encoded by g.208292.CDS.982.
- H+ + NADH + trans-3-cis-5-dodecenoyl-[acyl-carrier protein] -> cis-dodec-5-enoyl-[acyl-carrier protein] (n-C12:1) + NAD+ in the cytosol. enoyl-[acyl-carrier-protein] reductase (NADH) (n-C12:1) (EC 1.3.1.9), no gene assigned.
- H+ + NADH + trans-3-cis-7-myristoleoyl-[acyl-carrier protein] -> NAD+ + cis-tetradec-7-enoyl-[acyl-carrier protein] (n-C14:1) in the cytosol. enoyl-[acyl-carrier-protein] reductase (NADH) (n-C14:1) (EC 1.3.1.9), no gene assigned.
- H+ + NADH + trans-3-cis-9-palmitoleoyl-[acyl-carrier protein] -> cis-hexadec-9-enoyl-[acyl-carrier protein] (n-C16:1) + NAD+ in the cytosol. enoyl-[acyl-carrier-protein] reductase (NADH) (n-C16:1) (EC 1.3.1.9), no gene assigned.
- H+ + NADH + trans-3-cis-11-vacceoyl-[acyl-carrier protein] -> NAD+ + cis-octadec-11-enoyl-[acyl-carrier protein] (n-C18:1) in the cytosol. enoyl-[acyl-carrier-protein] reductase (NADH) (n-C18:1) (EC 1.3.1.9), no gene assigned.
- ATP + CoA + tetradecanoate (n-C14:0) <-> AMP + Diphosphate + Tetradecanoyl-CoA (n-C14:0CoA) in the cytosol. fatty-acid--CoA ligase (tetradecanoate), encoded by g.208292.CDS.147 or g.208292.CDS.1621.
- ATP + CoA + Hexadecanoate (n-C16:0) <-> AMP + Palmitoyl-CoA (n-C16:0CoA) + Diphosphate in the cytosol. fatty-acid--CoA ligase (hexadecanoate) (EC 6.2.1.3), encoded by g.208292.CDS.1621 or g.208292.CDS.147.
- ATP + CoA + Hexadecenoate (n-C16:1) <-> AMP + Hexadecenoyl-CoA (n-C16:1CoA) + Diphosphate in the cytosol. Fatty-Acid- Coenzyme A Ligase (Hexadecenoate), encoded by g.208292.CDS.147 or g.208292.CDS.1621.
- ATP + CoA + octadecanoate (n-C18:0) <-> AMP + Diphosphate + Stearoyl-CoA (n-C18:0CoA) in the cytosol. fatty-acid--CoA ligase (octadecanoate) (EC 6.2.1.3), encoded by g.208292.CDS.147 or g.208292.CDS.1621.
- ATP + CoA + octadecenoate (n-C18:1) <-> AMP + Octadecenoyl-CoA (n-C18:1CoA) + Diphosphate in the cytosol. fatty-acid--CoA ligase (octadecenoate), encoded by g.208292.CDS.1621 or g.208292.CDS.147.
- ATP + CoA + Fatty acid (Anteiso-C15:0) <-> fa4coa,Anteiso-C15:0 CoA Anteisopentadecanoyl-CoA + AMP + Diphosphate in the cytosol. fatty-acid--CoA ligase (ANTEISO15), encoded by g.208292.CDS.147 or g.208292.CDS.1621.
- ATP + CoA + Fatty acid (Anteiso-C17:0) <-> fa12coa,Anteiso-C17:0 CoA Anteisoheptadecanoyl-CoA + AMP + Diphosphate in the cytosol. fatty-acid--CoA ligase (ANTEISO17), encoded by g.208292.CDS.147 or g.208292.CDS.1621.
- ATP + CoA + Fatty acid (Iso-C14:0) <-> AMP + fa1coa,Iso-C14:0 CoA Isotetradecanoyl-CoA + Diphosphate in the cytosol. fatty-acid--CoA ligase (ISO14), encoded by g.208292.CDS.1621 or g.208292.CDS.147.
- ATP + CoA + Fatty acid (Iso-C15:0) <-> AMP + fa3coa,Iso-C15:0 CoA Isopentadecanoyl-CoA + Diphosphate in the cytosol. fatty-acid--CoA ligase (ISO15), encoded by g.208292.CDS.147 or g.208292.CDS.1621.
- ATP + CoA + Fatty acid (iso-C16:0) <-> AMP + fa6coa,Iso-C16:0 CoA Isohexadecanoyl-CoA + Diphosphate in the cytosol. fatty-acid--CoA ligase (ISO16), encoded by g.208292.CDS.1621 or g.208292.CDS.147.
- ATP + CoA + Fatty acid (Iso-C17:0) <-> AMP + fa11coa, Iso-C17:0 CoA Isoheptadecanoyl-CoA + Diphosphate in the cytosol. fatty-acid--CoA ligase (ISO17), encoded by g.208292.CDS.1621 or g.208292.CDS.147.
- Acetyl-ACP + H+ + Malonyl-[acyl-carrier protein] -> acyl carrier protein + Acetoacetyl-ACP + CO2 in the cytosol. beta-ketoacyl-ACP synthase (EC 2.3.1.-, 2.3.1.179, 2.3.1.180), encoded by g.208292.CDS.1720 and g.208292.CDS.1676.
- Acetoacetyl-ACP + H+ + NADPH <-> (3R)-3-Hydroxyacyl-[acyl-carrier protein] + NADP+ in the cytosol. 3-oxoacyl-[acyl-carrier-protein] reductase (n-C4:0) (EC 1.1.1.100), encoded by g.208292.CDS.713.
- (3R)-3-Hydroxyacyl-[acyl-carrier protein] -> But-2-enoyl-[acyl-carrier protein] + H2O in the cytosol. 3-hydroxyacyl-[acyl-carrier-protein] dehydratase (n-C4:0) (EC 4.2.1.58), encoded by g.208292.CDS.290.
- But-2-enoyl-[acyl-carrier protein] + H+ + NADH -> Butyryl-ACP (n-C4:0ACP) + NAD+ in the cytosol. enoyl-[acyl-carrier-protein] reductase (NADH) (n-C4:0) (EC 2.3.1.-), encoded by g.208292.CDS.982.
- Butyryl-ACP (n-C4:0ACP) + H+ + Malonyl-[acyl-carrier protein] -> 3-Oxohexanoyl-[acyl-carrier protein] + acyl carrier protein + CO2 in the cytosol. 3-oxoacyl-[acyl-carrier-protein] synthase (n-C6:0) (EC 2.3.1.86), encoded by g.208292.CDS.1676 and g.208292.CDS.1720.
- 3-Oxohexanoyl-[acyl-carrier protein] + H+ + NADPH <-> (R)-3-Hydroxyhexanoyl-[acyl-carrier protein] + NADP+ in the cytosol. 3-oxoacyl-[acyl-carrier-protein] reductase (n-C6:0) (EC 1.1.1.100, 2.3.1.-, 2.3.1.85), encoded by g.208292.CDS.713.
- (R)-3-Hydroxyhexanoyl-[acyl-carrier protein] -> H2O + trans-Hex-2-enoyl-[acyl-carrier protein] in the cytosol. 3-hydroxyacyl-[acyl-carrier-protein] dehydratase (n-C6:0) (EC 2.3.1.-, 2.3.1.85, 2.3.1.86), encoded by g.208292.CDS.290.
- H+ + NADH + trans-Hex-2-enoyl-[acyl-carrier protein] -> Hexanoyl-ACP (n-C6:0ACP) + NAD+ in the cytosol. enoyl-[acyl-carrier-protein] reductase (NADH) (n-C6:0) (EC 2.3.1.-), encoded by g.208292.CDS.982.
- H+ + Hexanoyl-ACP (n-C6:0ACP) + Malonyl-[acyl-carrier protein] -> 3-Oxooctanoyl-[acyl-carrier protein] + acyl carrier protein + CO2 in the cytosol. 3-oxoacyl-[acyl-carrier-protein] synthase (n-C8:0) (EC 2.3.1.86), encoded by g.208292.CDS.1676 and g.208292.CDS.1720.
- 3-Oxooctanoyl-[acyl-carrier protein] + H+ + NADPH <-> (R)-3-Hydroxyoctanoyl-[acyl-carrier protein] + NADP+ in the cytosol. 3-oxoacyl-[acyl-carrier-protein] reductase (n-C8:0) (EC 1.1.1.100, 2.3.1.-, 2.3.1.85), encoded by g.208292.CDS.713.
- (R)-3-Hydroxyoctanoyl-[acyl-carrier protein] -> H2O + trans-Oct-2-enoyl-[acyl-carrier protein] in the cytosol. 3-hydroxyacyl-[acyl-carrier-protein] dehydratase (n-C8:0) (EC 2.3.1.-, 2.3.1.85, 2.3.1.86), encoded by g.208292.CDS.290.
- H+ + NADH + trans-Oct-2-enoyl-[acyl-carrier protein] -> NAD+ + Octanoyl-ACP (n-C8:0ACP) in the cytosol. enoyl-[acyl-carrier-protein] reductase (NADH) (n-C8:0) (EC 2.3.1.-), encoded by g.208292.CDS.982.
- H+ + Malonyl-[acyl-carrier protein] + Octanoyl-ACP (n-C8:0ACP) -> 3-Oxodecanoyl-[acyl-carrier protein] + acyl carrier protein + CO2 in the cytosol. 3-oxoacyl-[acyl-carrier-protein] synthase (n-C10:0) (EC 2.3.1.86), encoded by g.208292.CDS.1676 and g.208292.CDS.1720.
- 3-Oxodecanoyl-[acyl-carrier protein] + H+ + NADPH <-> (R)-3-Hydroxydecanoyl-[acyl-carrier protein] + NADP+ in the cytosol. 3-oxoacyl-[acyl-carrier-protein] reductase (n-C10:0) (EC 1.1.1.100, 2.3.1.-, 2.3.1.85), encoded by g.208292.CDS.713.
- (R)-3-Hydroxydecanoyl-[acyl-carrier protein] -> H2O + trans-Dec-2-enoyl-[acyl-carrier protein] in the cytosol. 3-hydroxyacyl-[acyl-carrier-protein] dehydratase (n-C10:0) (EC 2.3.1.-, 2.3.1.85, 2.3.1.86), encoded by g.208292.CDS.290.
- H+ + NADH + trans-Dec-2-enoyl-[acyl-carrier protein] -> Decanoyl-ACP (n-C10:0ACP) + NAD+ in the cytosol. enoyl-[acyl-carrier-protein] reductase (NADH) (n-C10:0) (EC 2.3.1.-), encoded by g.208292.CDS.982.
- Decanoyl-ACP (n-C10:0ACP) + H+ + Malonyl-[acyl-carrier protein] -> 3-Oxododecanoyl-[acyl-carrier protein] + acyl carrier protein + CO2 in the cytosol. 3-oxoacyl-[acyl-carrier-protein] synthase (n-C12:0) (EC 2.3.1.86), encoded by g.208292.CDS.1720 and g.208292.CDS.1676.
- 3-Oxododecanoyl-[acyl-carrier protein] + H+ + NADPH <-> (R)-3-Hydroxydodecanoyl-[acyl-carrier protein] + NADP+ in the cytosol. 3-oxoacyl-[acyl-carrier-protein] reductase (n-C12:0) (EC 1.1.1.100, 2.3.1.-, 2.3.1.85), encoded by g.208292.CDS.713.
- (R)-3-Hydroxydodecanoyl-[acyl-carrier protein] -> H2O + trans-Dodec-2-enoyl-[acyl-carrier protein] in the cytosol. 3-hydroxyacyl-[acyl-carrier-protein] dehydratase (n-C12:0) (EC 2.3.1.-, 2.3.1.85, 2.3.1.86), encoded by g.208292.CDS.290.
- H+ + NADH + trans-Dodec-2-enoyl-[acyl-carrier protein] -> Dodecanoyl-ACP (n-C12:0ACP) + NAD+ in the cytosol. enoyl-[acyl-carrier-protein] reductase (NADH) (n-C12:0) (EC 2.3.1.-), encoded by g.208292.CDS.982.

Subsystem: Fatty acid synthesis